# Fatty acid biosynthesis - Salmonella enterica subsp. enterica serovar Typhi CT18
KEGG pathway sty00061
Organism: Salmonella enterica subsp. enterica serovar Typhi CT18 (Prokaryotes > Bacteria > Enterobacteria > Salmonella)
Projected from a reference pathway through KEGG orthologs, so not all of it need apply to this organism.
Class: Metabolism > Lipid metabolism

Fatty acid biosynthesis, elongation (module M00083, complete in this genome):
1. Acetyl-[acyl-carrier protein] + Malonyl-[acyl-carrier protein] => Acetoacetyl-[acp]. Acetyl-[acyl-carrier protein] + Malonyl-[acyl-carrier protein] <=> Acetoacetyl-[acp] + CO2 + Acyl-carrier protein (R04355, EC 2.3.1.179, 2.3.1.41). Catalysed by 3-oxoacyl-[acyl-carrier-protein] synthase I: fabB (STY2609); 3-oxoacyl-[acyl-carrier-protein] synthase II: fabF (STY1236).
2. Acetoacetyl-[acp] <=> (3R)-3-Hydroxybutanoyl-[acyl-carrier protein]. (3R)-3-Hydroxybutanoyl-[acyl-carrier protein] + NADP+ <=> Acetoacetyl-[acp] + NADPH + H+ (R04533, EC 1.1.1.100). Catalysed by 3-oxoacyl-[acyl-carrier protein] reductase: fabG (STY1234).
3. (3R)-3-Hydroxybutanoyl-[acyl-carrier protein] <=> But-2-enoyl-[acyl-carrier protein]. (3R)-3-Hydroxybutanoyl-[acyl-carrier protein] <=> But-2-enoyl-[acyl-carrier protein] + H2O (R04428, EC 4.2.1.59). Catalysed by 3-hydroxyacyl-[acyl-carrier protein] dehydratase / trans-2-decenoyl-[acyl-carrier protein] isomerase: fabA (STY1088); 3-hydroxyacyl-[acyl-carrier-protein] dehydratase: fabZ (STY0250).
4. But-2-enoyl-[acyl-carrier protein] <=> Butyryl-[acp]. Butyryl-[acp] + NAD+ <=> But-2-enoyl-[acyl-carrier protein] + NADH + H+ (R04429, EC 1.3.1.9). Catalysed by enoyl-[acyl-carrier protein] reductase I: fabI (STY1352). Alternatively: Butyryl-[acp] + NADP+ <=> But-2-enoyl-[acyl-carrier protein] + NADPH + H+ (R04430, EC 1.3.1.10). Catalysed by enoyl-[acyl-carrier protein] reductase I: fabI.
5. Butyryl-[acp] + Malonyl-[acyl-carrier protein] => 3-Oxohexanoyl-[acp]. Butyryl-[acp] + Malonyl-[acyl-carrier protein] <=> 3-Oxohexanoyl-[acp] + CO2 + Acyl-carrier protein (R04952, EC 2.3.1.179, 2.3.1.41). Catalysed by 3-oxoacyl-[acyl-carrier-protein] synthase I: fabB; 3-oxoacyl-[acyl-carrier-protein] synthase II: fabF.
6. 3-Oxohexanoyl-[acp] <=> (3R)-3-Hydroxyhexanoyl-[acyl-carrier protein]. (3R)-3-Hydroxyhexanoyl-[acyl-carrier protein] + NADP+ <=> 3-Oxohexanoyl-[acp] + NADPH + H+ (R04953, EC 1.1.1.100). Catalysed by 3-oxoacyl-[acyl-carrier protein] reductase: fabG.
7. (3R)-3-Hydroxyhexanoyl-[acyl-carrier protein] <=> trans-Hex-2-enoyl-[acp]. (3R)-3-Hydroxyhexanoyl-[acyl-carrier protein] <=> trans-Hex-2-enoyl-[acp] + H2O (R04954, EC 4.2.1.59). Catalysed by 3-hydroxyacyl-[acyl-carrier protein] dehydratase / trans-2-decenoyl-[acyl-carrier protein] isomerase: fabA; 3-hydroxyacyl-[acyl-carrier-protein] dehydratase: fabZ.
8. trans-Hex-2-enoyl-[acp] <=> Hexanoyl-[acp]. Hexanoyl-[acp] + NAD+ <=> trans-Hex-2-enoyl-[acp] + NADH + H+ (R04955, EC 1.3.1.9). Catalysed by enoyl-[acyl-carrier protein] reductase I: fabI. Alternatively: Hexanoyl-[acp] + NADP+ <=> trans-Hex-2-enoyl-[acp] + NADPH + H+ (R04956, EC 1.3.1.10). Catalysed by enoyl-[acyl-carrier protein] reductase I: fabI.
9. Hexanoyl-[acp] + Malonyl-[acyl-carrier protein] => 3-Oxooctanoyl-[acp]. Hexanoyl-[acp] + Malonyl-[acyl-carrier protein] <=> 3-Oxooctanoyl-[acp] + CO2 + Acyl-carrier protein (R04957, EC 2.3.1.179, 2.3.1.41). Catalysed by 3-oxoacyl-[acyl-carrier-protein] synthase I: fabB; 3-oxoacyl-[acyl-carrier-protein] synthase II: fabF.
10. 3-Oxooctanoyl-[acp] <=> (3R)-3-Hydroxyoctanoyl-[acyl-carrier protein]. (3R)-3-Hydroxyoctanoyl-[acyl-carrier protein] + NADP+ <=> 3-Oxooctanoyl-[acp] + NADPH + H+ (R04536, EC 1.1.1.100). Catalysed by 3-oxoacyl-[acyl-carrier protein] reductase: fabG.
11. (3R)-3-Hydroxyoctanoyl-[acyl-carrier protein] <=> trans-Oct-2-enoyl-[acp]. (3R)-3-Hydroxyoctanoyl-[acyl-carrier protein] <=> trans-Oct-2-enoyl-[acp] + H2O (R04537, EC 4.2.1.59). Catalysed by 3-hydroxyacyl-[acyl-carrier protein] dehydratase / trans-2-decenoyl-[acyl-carrier protein] isomerase: fabA; 3-hydroxyacyl-[acyl-carrier-protein] dehydratase: fabZ.
12. trans-Oct-2-enoyl-[acp] <=> Octanoyl-[acp]. Octanoyl-[acp] + NAD+ <=> trans-Oct-2-enoyl-[acp] + NADH + H+ (R04958, EC 1.3.1.9). Catalysed by enoyl-[acyl-carrier protein] reductase I: fabI. Alternatively: Octanoyl-[acp] + NADP+ <=> trans-Oct-2-enoyl-[acp] + NADPH + H+ (R04959, EC 1.3.1.10). Catalysed by enoyl-[acyl-carrier protein] reductase I: fabI.
13. Octanoyl-[acp] + Malonyl-[acyl-carrier protein] => 3-Oxodecanoyl-[acp]. Octanoyl-[acp] + Malonyl-[acyl-carrier protein] <=> 3-Oxodecanoyl-[acp] + CO2 + Acyl-carrier protein (R04960, EC 2.3.1.179, 2.3.1.41). Catalysed by 3-oxoacyl-[acyl-carrier-protein] synthase I: fabB; 3-oxoacyl-[acyl-carrier-protein] synthase II: fabF.
14. 3-Oxodecanoyl-[acp] <=> (3R)-3-Hydroxydecanoyl-[acyl-carrier protein]. (3R)-3-Hydroxydecanoyl-[acyl-carrier protein] + NADP+ <=> 3-Oxodecanoyl-[acp] + NADPH (R04534, EC 1.1.1.100). Catalysed by 3-oxoacyl-[acyl-carrier protein] reductase: fabG.
15. (3R)-3-Hydroxydecanoyl-[acyl-carrier protein] <=> trans-Dec-2-enoyl-[acp]. (3R)-3-Hydroxydecanoyl-[acyl-carrier protein] <=> trans-Dec-2-enoyl-[acp] + H2O (R04535, EC 4.2.1.59). Catalysed by 3-hydroxyacyl-[acyl-carrier protein] dehydratase / trans-2-decenoyl-[acyl-carrier protein] isomerase: fabA; 3-hydroxyacyl-[acyl-carrier-protein] dehydratase: fabZ.
16. trans-Dec-2-enoyl-[acp] <=> Decanoyl-[acp]. Decanoyl-[acp] + NAD+ <=> trans-Dec-2-enoyl-[acp] + NADH + H+ (R04961, EC 1.3.1.9). Catalysed by enoyl-[acyl-carrier protein] reductase I: fabI. Alternatively: Decanoyl-[acp] + NADP+ <=> trans-Dec-2-enoyl-[acp] + NADPH + H+ (R04962, EC 1.3.1.10). Catalysed by enoyl-[acyl-carrier protein] reductase I: fabI.
17. Decanoyl-[acp] + Malonyl-[acyl-carrier protein] => 3-Oxododecanoyl-[acp]. Decanoyl-[acp] + Malonyl-[acyl-carrier protein] <=> 3-Oxododecanoyl-[acp] + CO2 + Acyl-carrier protein (R04963, EC 2.3.1.179, 2.3.1.41). Catalysed by 3-oxoacyl-[acyl-carrier-protein] synthase I: fabB; 3-oxoacyl-[acyl-carrier-protein] synthase II: fabF.
18. 3-Oxododecanoyl-[acp] <=> (3R)-3-Hydroxydodecanoyl-[acyl-carrier protein]. (3R)-3-Hydroxydodecanoyl-[acyl-carrier protein] + NADP+ <=> 3-Oxododecanoyl-[acp] + NADPH + H+ (R04964, EC 1.1.1.100). Catalysed by 3-oxoacyl-[acyl-carrier protein] reductase: fabG.
19. (3R)-3-Hydroxydodecanoyl-[acyl-carrier protein] <=> trans-Dodec-2-enoyl-[acp]. (3R)-3-Hydroxydodecanoyl-[acyl-carrier protein] <=> trans-Dodec-2-enoyl-[acp] + H2O (R04965, EC 4.2.1.59). Catalysed by 3-hydroxyacyl-[acyl-carrier protein] dehydratase / trans-2-decenoyl-[acyl-carrier protein] isomerase: fabA; 3-hydroxyacyl-[acyl-carrier-protein] dehydratase: fabZ.
20. trans-Dodec-2-enoyl-[acp] <=> Dodecanoyl-[acyl-carrier protein]. Dodecanoyl-[acyl-carrier protein] + NAD+ <=> trans-Dodec-2-enoyl-[acp] + NADH + H+ (R04724, EC 1.3.1.9). Catalysed by enoyl-[acyl-carrier protein] reductase I: fabI. Alternatively: Dodecanoyl-[acyl-carrier protein] + NADP+ <=> trans-Dodec-2-enoyl-[acp] + NADPH + H+ (R04725, EC 1.3.1.10). Catalysed by enoyl-[acyl-carrier protein] reductase I: fabI.
21. Dodecanoyl-[acyl-carrier protein] + Malonyl-[acyl-carrier protein] => 3-Oxotetradecanoyl-[acp]. Dodecanoyl-[acyl-carrier protein] + Malonyl-[acyl-carrier protein] <=> 3-Oxotetradecanoyl-[acp] + CO2 + Acyl-carrier protein (R04726, EC 2.3.1.179, 2.3.1.41). Catalysed by 3-oxoacyl-[acyl-carrier-protein] synthase I: fabB; 3-oxoacyl-[acyl-carrier-protein] synthase II: fabF.
22. 3-Oxotetradecanoyl-[acp] <=> (3R)-3-Hydroxytetradecanoyl-[acyl-carrier protein]. (3R)-3-Hydroxytetradecanoyl-[acyl-carrier protein] + NADP+ <=> 3-Oxotetradecanoyl-[acp] + NADPH + H+ (R04566, EC 1.1.1.100). Catalysed by 3-oxoacyl-[acyl-carrier protein] reductase: fabG.
23. (3R)-3-Hydroxytetradecanoyl-[acyl-carrier protein] <=> trans-Tetradec-2-enoyl-[acp]. (3R)-3-Hydroxytetradecanoyl-[acyl-carrier protein] <=> trans-Tetradec-2-enoyl-[acp] + H2O (R04568, EC 4.2.1.59). Catalysed by 3-hydroxyacyl-[acyl-carrier protein] dehydratase / trans-2-decenoyl-[acyl-carrier protein] isomerase: fabA; 3-hydroxyacyl-[acyl-carrier-protein] dehydratase: fabZ.
24. trans-Tetradec-2-enoyl-[acp] <=> Tetradecanoyl-[acp]. Tetradecanoyl-[acp] + NAD+ <=> trans-Tetradec-2-enoyl-[acp] + NADH + H+ (R04966, EC 1.3.1.9). Catalysed by enoyl-[acyl-carrier protein] reductase I: fabI. Alternatively: Tetradecanoyl-[acp] + NADP+ <=> trans-Tetradec-2-enoyl-[acp] + NADPH + H+ (R04967, EC 1.3.1.10). Catalysed by enoyl-[acyl-carrier protein] reductase I: fabI.
25. Tetradecanoyl-[acp] + Malonyl-[acyl-carrier protein] => 3-Oxohexadecanoyl-[acp]. Tetradecanoyl-[acp] + Malonyl-[acyl-carrier protein] <=> 3-Oxohexadecanoyl-[acp] + CO2 + Acyl-carrier protein (R04968, EC 2.3.1.179, 2.3.1.41). Catalysed by 3-oxoacyl-[acyl-carrier-protein] synthase I: fabB; 3-oxoacyl-[acyl-carrier-protein] synthase II: fabF.
26. 3-Oxohexadecanoyl-[acp] <=> (3R)-3-Hydroxypalmitoyl-[acyl-carrier protein]. (3R)-3-Hydroxypalmitoyl-[acyl-carrier protein] + NADP+ <=> 3-Oxohexadecanoyl-[acp] + NADPH + H+ (R04543, EC 1.1.1.100). Catalysed by 3-oxoacyl-[acyl-carrier protein] reductase: fabG.
27. (3R)-3-Hydroxypalmitoyl-[acyl-carrier protein] <=> trans-Hexadec-2-enoyl-[acp]. (3R)-3-Hydroxypalmitoyl-[acyl-carrier protein] <=> trans-Hexadec-2-enoyl-[acp] + H2O (R04544, EC 4.2.1.59). Catalysed by 3-hydroxyacyl-[acyl-carrier protein] dehydratase / trans-2-decenoyl-[acyl-carrier protein] isomerase: fabA; 3-hydroxyacyl-[acyl-carrier-protein] dehydratase: fabZ.
28. trans-Hexadec-2-enoyl-[acp] <=> Hexadecanoyl-[acp]. Hexadecanoyl-[acp] + NAD+ <=> trans-Hexadec-2-enoyl-[acp] + NADH + H+ (R04969, EC 1.3.1.9). Catalysed by enoyl-[acyl-carrier protein] reductase I: fabI. Alternatively: Hexadecanoyl-[acp] + NADP+ <=> trans-Hexadec-2-enoyl-[acp] + NADPH + H+ (R04970, EC 1.3.1.10). Catalysed by enoyl-[acyl-carrier protein] reductase I: fabI.

Fatty acid biosynthesis, initiation (module M00082, complete in this genome):
1. Acetyl-CoA <=> Malonyl-CoA. ATP + Acetyl-CoA + HCO3- <=> ADP + Orthophosphate + Malonyl-CoA (R00742, EC 6.4.1.2). Catalysed by acetyl-CoA carboxylase, biotin carboxylase subunit: accC (STY3560); acetyl-CoA carboxylase carboxyl transferase subunit alpha: accA (STY0255); acetyl-CoA carboxylase carboxyl transferase subunit beta: accD (STY2597); acetyl-CoA carboxylase biotin carboxyl carrier protein: accB (STY3559).
2. Malonyl-CoA => Malonyl-[acyl-carrier protein]. Malonyl-CoA + Acyl-carrier protein <=> CoA + Malonyl-[acyl-carrier protein] (R01626, EC 2.3.1.39). Catalysed by [acyl-carrier-protein] S-malonyltransferase: fabD (STY1233).
3. From the substrate of step 1: Acetyl-CoA => Acetyl-[acyl-carrier protein]. Reaction R01624. No gene is listed for this step.
4. Acetyl-[acyl-carrier protein] + Malonyl-[acyl-carrier protein] => Acetoacetyl-[acp]. Reaction R04355 (fabB, fabF), as in step 1 of module M00083.
- Alternative to steps 3-4: Acetyl-CoA + Malonyl-[acyl-carrier protein] => Acetoacetyl-[acp]. Acetyl-CoA + Malonyl-[acyl-carrier protein] <=> Acetoacetyl-[acp] + CoA + CO2 (R10707, EC 2.3.1.180). Catalysed by 3-oxoacyl-[acyl-carrier-protein] synthase III: fabH (STY1232).

Further reactions:
- Hexadecanoic acid => Palmitoyl-CoA. ATP + Hexadecanoic acid + CoA <=> AMP + Palmitoyl-CoA + Diphosphate (R01280, EC 6.2.1.3). Catalysed by long-chain-fatty-acid---CoA ligase: fadD (STY1948).
- Acyl-[acyl-carrier protein] + Malonyl-[acyl-carrier protein] => 3-Oxoacyl-[acyl-carrier protein]. Acyl-[acyl-carrier protein] + Malonyl-[acyl-carrier protein] <=> 3-Oxoacyl-[acyl-carrier protein] + CO2 + Acyl-carrier protein (R02768, EC 2.3.1.179, 2.3.1.41). Catalysed by 3-oxoacyl-[acyl-carrier-protein] synthase I: fabB; 3-oxoacyl-[acyl-carrier-protein] synthase II: fabF.
- 3-Oxoacyl-[acyl-carrier protein] <=> (3R)-3-Hydroxyacyl-[acyl-carrier protein]. (3R)-3-Hydroxyacyl-[acyl-carrier protein] + NADP+ <=> 3-Oxoacyl-[acyl-carrier protein] + NADPH + H+ (R02767, EC 1.1.1.100). Catalysed by 3-oxoacyl-[acyl-carrier protein] reductase: fabG.
- (3R)-3-Hydroxyacyl-[acyl-carrier protein] <=> trans-2,3-Dehydroacyl-[acyl-carrier protein]. (3R)-3-Hydroxyacyl-[acyl-carrier protein] <=> trans-2,3-Dehydroacyl-[acyl-carrier protein] + H2O (R10208, EC 4.2.1.59). Catalysed by 3-hydroxyacyl-[acyl-carrier protein] dehydratase / trans-2-decenoyl-[acyl-carrier protein] isomerase: fabA; 3-hydroxyacyl-[acyl-carrier-protein] dehydratase: fabZ.
- trans-2,3-Dehydroacyl-[acyl-carrier protein] <=> Acyl-[acyl-carrier protein]. Acyl-[acyl-carrier protein] + NAD+ <=> trans-2,3-Dehydroacyl-[acyl-carrier protein] + NADH + H+ (R01403, EC 1.3.1.9). Catalysed by enoyl-[acyl-carrier protein] reductase I: fabI.
- trans-2,3-Dehydroacyl-[acyl-carrier protein] <=> Acyl-[acyl-carrier protein]. Acyl-[acyl-carrier protein] + NADP+ <=> trans-2,3-Dehydroacyl-[acyl-carrier protein] + NADPH + H+ (R01404, EC 1.3.1.10). Catalysed by enoyl-[acyl-carrier protein] reductase I: fabI.
- Hexadecanoyl-[acp] + Malonyl-[acyl-carrier protein] => 3-Oxostearoyl-[acp]. Hexadecanoyl-[acp] + Malonyl-[acyl-carrier protein] <=> 3-Oxostearoyl-[acp] + Acyl-carrier protein + CO2 (R07762, EC 2.3.1.179, 2.3.1.41). Catalysed by 3-oxoacyl-[acyl-carrier-protein] synthase I: fabB; 3-oxoacyl-[acyl-carrier-protein] synthase II: fabF.
- 3-Oxostearoyl-[acp] <=> (3R)-3-Hydroxyoctadecanoyl-[acyl-carrier protein]. 3-Oxostearoyl-[acp] + NADPH + H+ <=> (3R)-3-Hydroxyoctadecanoyl-[acyl-carrier protein] + NADP+ (R07763, EC 1.1.1.100). Catalysed by 3-oxoacyl-[acyl-carrier protein] reductase: fabG.
- (3R)-3-Hydroxyoctadecanoyl-[acyl-carrier protein] <=> (2E)-Octadecenoyl-[acp]. (3R)-3-Hydroxyoctadecanoyl-[acyl-carrier protein] <=> (2E)-Octadecenoyl-[acp] + H2O (R07764, EC 2.3.1.-, 4.2.1.-). Catalysed by 3-hydroxyacyl-[acyl-carrier-protein] dehydratase: fabZ.
- (2E)-Octadecenoyl-[acp] <=> Octadecanoyl-[acyl-carrier protein]. (2E)-Octadecenoyl-[acp] + NADH + H+ <=> Octadecanoyl-[acyl-carrier protein] + NAD+ (R07765, EC 1.3.1.9). Catalysed by enoyl-[acyl-carrier protein] reductase I: fabI.
- trans-Dec-2-enoyl-[acp] <=> cis-Dec-3-enoyl-[acp] (R07639, EC 5.3.3.14). Catalysed by 3-hydroxyacyl-[acyl-carrier protein] dehydratase / trans-2-decenoyl-[acyl-carrier protein] isomerase: fabA.
- Long-chain fatty acid => Long-chain acyl-CoA. ATP + Long-chain fatty acid + CoA <=> AMP + Diphosphate + Long-chain acyl-CoA (R00390, EC 6.2.1.3). Catalysed by long-chain-fatty-acid---CoA ligase: fadD.

Other genes on the map:
- acpP (STY1235): acyl carrier protein [K02078]
- sipF (STY3004): acyl carrier protein [K02078]

Modules complete in this genome:
- beta-Oxidation, acyl-CoA synthesis (M00086)
- Fatty acid biosynthesis, initiation (M00082)
- Fatty acid biosynthesis, elongation (M00083)
